A KEGG organism pathway
Organism: Methyloligella sp. GL2 (Prokaryotes > Bacteria > Alphaproteobacteria > Methyloligella) (part 5 of 7)
Derived from the reference map by orthology, which does not show that the pathway is active here.

Reaction sequence 76
4) N-Acetylmuramic acid alpha-1-phosphate <=> UDP-N-acetylmuramate. N-Acetylmuramic acid alpha-1-phosphate + UTP <=> UDP-N-acetylmuramate + Diphosphate (R11025, EC 2.7.7.99). Catalysed by N-acetyl-alpha-D-muramate 1-phosphate uridylyltransferase: HT051_00435.

Reaction sequence 77 (genes listed for only part of it)
1) 3-Phospho-D-glycerate <=> 3-Phosphonooxypyruvate. Reaction R01513. No gene is listed for this step.
2) 3-Phosphonooxypyruvate <=> O-Phospho-L-serine. O-Phospho-L-serine + 2-Oxoglutarate <=> 3-Phosphonooxypyruvate + L-Glutamate (R04173, EC 2.6.1.52). Catalysed by phosphoserine aminotransferase: HT051_04890.
3) O-Phospho-L-serine <=> L-Serine. O-Phospho-L-serine + H2O <=> L-Serine + Orthophosphate (R00582, EC 3.1.3.3). Catalysed by phosphoserine phosphatase: HT051_05435.

Reaction sequence 78 (genes listed for only part of it)
1) L-Methionine <=> S-Adenosyl-L-methionine. Orthophosphate + Diphosphate + S-Adenosyl-L-methionine <=> ATP + L-Methionine + H2O (R00177, EC 2.5.1.6). Catalysed by S-adenosylmethionine synthetase: HT051_14885.
2) S-Adenosyl-L-methionine <=> S-Adenosyl-L-homocysteine. Reaction R04858. No gene is listed for this step.
3) S-Adenosyl-L-homocysteine <=> L-Homocysteine. S-Adenosyl-L-homocysteine + H2O <=> Adenosine + L-Homocysteine (R00192, EC 3.13.2.1). Catalysed by adenosylhomocysteinase: HT051_00415.
4) L-Serine + L-Homocysteine <=> L-Cystathionine. Reaction R01290. No gene is listed for this step.

Reaction sequence 79 (genes listed for only part of it)
1) D-Galactose <=> alpha-D-Galactose (R10619, EC 5.1.3.3). Catalysed by aldose 1-epimerase: HT051_04045.
2) alpha-D-Galactose <=> alpha-D-Galactose 1-phosphate. Reaction R01092. No gene is listed for this step.
3) alpha-D-Galactose 1-phosphate + UDP-glucose <=> UDP-alpha-D-galactose + D-Glucose 1-phosphate. Reaction R00955. No gene is listed for this step.
4) UDP-alpha-D-galactose <=> UDP-glucose. UDP-glucose <=> UDP-alpha-D-galactose (R00291, EC 5.1.3.2). Catalysed by UDP-glucose 4-epimerase: galE (HT051_04405), HT051_09665.

Reaction sequence 80 (genes listed for only part of it)
1) GMP <=> Guanosine. GMP + H2O <=> Guanosine + Orthophosphate (R01227, EC 3.1.3.5). Catalysed by 5'/3'-nucleotidase: surE.
2) Guanosine <=> Guanine. Guanosine + Orthophosphate <=> Guanine + alpha-D-Ribose 1-phosphate (R02147, EC 2.4.2.1). Catalysed by purine-nucleoside/S-methyl-5'-thioadenosine phosphorylase / adenosine deaminase: pgeF.
3) Guanine <=> Xanthine. Reaction R01676. No gene is listed for this step.
4) Xanthine <=> Urate. Reaction R02103 or R02107. No gene is listed for this step.

Further reactions
2-Oxoglutarate <=> L-Glutamate. L-Glutamate + NADP+ + H2O <=> 2-Oxoglutarate + Ammonia + NADPH + H+ (R00248, EC 1.4.1.13). Catalysed by glutamate synthase (NADPH) large chain: gltB (HT051_04445); glutamate synthase (NADPH) small chain: HT051_04440.
5'-Methylthioadenosine <=> S-Methyl-5-thio-D-ribose 1-phosphate. 5'-Methylthioadenosine + Orthophosphate <=> Adenine + S-Methyl-5-thio-D-ribose 1-phosphate (R01402, EC 2.4.2.28). Catalysed by 5'-methylthioadenosine phosphorylase: HT051_05860; purine-nucleoside/S-methyl-5'-thioadenosine phosphorylase / adenosine deaminase: pgeF.
S-Methyl-5-thio-D-ribose 1-phosphate <=> S-Methyl-5-thio-D-ribulose 1-phosphate (R04420, EC 5.3.1.23). Catalysed by methylthioribose-1-phosphate isomerase: mtnA (HT051_05880).
Geranylgeranyl diphosphate <=> Prephytoene diphosphate. 2 Geranylgeranyl diphosphate <=> Diphosphate + Prephytoene diphosphate (R02065, EC 2.5.1.32). Catalysed by 15-cis-phytoene synthase: HT051_09865.
Prephytoene diphosphate <=> 15-cis-Phytoene. Prephytoene diphosphate <=> Diphosphate + 15-cis-Phytoene (R04218, EC 2.5.1.32). Catalysed by 15-cis-phytoene synthase: HT051_09865.
5-Oxopentanoate <=> Glutarate. 5-Oxopentanoate + NAD+ + H2O <=> Glutarate + NADH + H+ (R02401, EC 1.2.1.20). Catalysed by succinate-semialdehyde dehydrogenase / glutarate-semialdehyde dehydrogenase: HT051_00185, HT051_02900, HT051_06795, HT051_11935.
Glutarate <=> Glutaryl-CoA. Glutarate + Succinyl-CoA <=> Glutaryl-CoA + Succinate (R13035, EC 2.8.3.-). Catalysed by glutaryl-CoA transferase: HT051_05485.
Glutaryl-CoA <=> Crotonoyl-CoA. Glutaryl-CoA + Electron-transferring flavoprotein <=> Crotonoyl-CoA + Reduced electron-transferring flavoprotein + CO2 (R02488, EC 1.3.8.6). Catalysed by glutaryl-CoA dehydrogenase: HT051_05480.
D-Ribulose 1,5-bisphosphate <=> 2-Phosphoglycolate + 3-Phospho-D-glycerate. D-Ribulose 1,5-bisphosphate + Oxygen <=> 3-Phospho-D-glycerate + 2-Phosphoglycolate (R03140, EC 4.1.1.39). Catalysed by ribulose-bisphosphate carboxylase large chain: HT051_10840; ribulose-bisphosphate carboxylase small chain: HT051_10835.
2-Phosphoglycolate <=> Glycolate. 2-Phosphoglycolate + H2O <=> Glycolate + Orthophosphate (R01334, EC 3.1.3.18). Catalysed by phosphoglycolate phosphatase: HT051_00075, HT051_06785, HT051_10815.
Glycolate + Oxygen <=> Glyoxylate + Hydrogen peroxide (R00475, EC 1.1.3.15). Catalysed by glycolate dehydrogenase FAD-linked subunit: HT051_13525; glycolate dehydrogenase FAD-binding subunit: glcE (HT051_13520); glycolate dehydrogenase iron-sulfur subunit: glcF (HT051_13515).
Glyoxylate + L-Glutamate <=> 2-Oxoglutarate + Glycine. Glycine + 2-Oxoglutarate <=> Glyoxylate + L-Glutamate (R00372, EC 2.6.1.44). Catalysed by alanine-glyoxylate transaminase / serine-glyoxylate transaminase / serine-pyruvate transaminase: HT051_02810.
Glyoxylate <=> Glycine. L-Alanine + Glyoxylate <=> Pyruvate + Glycine (R00369, EC 2.6.1.44). Catalysed by alanine-glyoxylate transaminase / serine-glyoxylate transaminase / serine-pyruvate transaminase: HT051_02810.
Demethylmenaquinol <=> Menaquinol. Demethylmenaquinol + S-Adenosyl-L-methionine <=> Menaquinol + S-Adenosyl-L-homocysteine (R09736, EC 2.1.1.163). Catalysed by demethylmenaquinone methyltransferase / 2-methoxy-6-polyprenyl-1,4-benzoquinol methylase: ubiE.
5-Carboxy-2-pentenoyl-CoA <=> (3S)-3-Hydroxyadipyl-CoA. 5-Carboxy-2-pentenoyl-CoA + H2O <=> (3S)-3-Hydroxyadipyl-CoA (R06942, EC 4.2.1.17). Catalysed by 3-hydroxyacyl-CoA dehydrogenase / enoyl-CoA hydratase / 3-hydroxybutyryl-CoA epimerase: HT051_10490.
(3S)-3-Hydroxyadipyl-CoA <=> 3-Oxoadipyl-CoA. (3S)-3-Hydroxyadipyl-CoA + NAD+ <=> 3-Oxoadipyl-CoA + NADH + H+ (R06941, EC 1.1.1.157, 1.1.1.35). Catalysed by 3-hydroxybutyryl-CoA dehydrogenase: HT051_03050; 3-hydroxyacyl-CoA dehydrogenase / enoyl-CoA hydratase / 3-hydroxybutyryl-CoA epimerase: HT051_10490.
3,4-Dihydroxy-L-phenylalanine <=> 4,5-seco-Dopa. 3,4-Dihydroxy-L-phenylalanine + Oxygen <=> 4,5-seco-Dopa (R08836, EC 1.13.11.-). Catalysed by 4,5-DOPA dioxygenase extradiol: ygiD (HT051_09405).
Coproporphyrin III <=> Fe-coproporphyrin III. Fe-coproporphyrin III + 2 H+ <=> Coproporphyrin III + Fe2+ (R11329, EC 4.99.1.9). Catalysed by protoporphyrin/coproporphyrin ferrochelatase: HT051_04370.
(Z)-But-2-ene-1,2,3-tricarboxylate <=> (2S,3R)-3-Hydroxybutane-1,2,3-tricarboxylate. (2S,3R)-3-Hydroxybutane-1,2,3-tricarboxylate <=> (Z)-But-2-ene-1,2,3-tricarboxylate + H2O (R04425, EC 4.2.1.99). Catalysed by aconitate hydratase A / 2-methylisocitrate dehydratase: acnA.
L-Leucine <=> 4-Methyl-2-oxopentanoate. L-Leucine + 2-Oxoglutarate <=> 4-Methyl-2-oxopentanoate + L-Glutamate (R01090, EC 2.6.1.42). Catalysed by branched-chain amino acid aminotransferase: HT051_06010.
Oxaloacetate <=> L-Aspartate. L-Aspartate + 2-Oxoglutarate <=> Oxaloacetate + L-Glutamate (R00355, EC 2.6.1.1). Catalysed by aspartate aminotransferase: HT051_06165.
CO2 <=> Formylmethanofuran. Formylmethanofuran + 2 Oxidized ferredoxin + H2O <=> Methanofuran + 2 Reduced ferredoxin + CO2 + 2 H+ (R03015, EC 1.2.7.12). Catalysed by formylmethanofuran dehydrogenase subunit A: HT051_10150; formylmethanofuran dehydrogenase subunit B: HT051_10155; formylmethanofuran dehydrogenase subunit C: HT051_10140.
Formylmethanofuran <=> 5-Formyl-5,6,7,8-tetrahydromethanopterin. Formylmethanofuran + 5,6,7,8-Tetrahydromethanopterin <=> Methanofuran + 5-Formyl-5,6,7,8-tetrahydromethanopterin (R03390, EC 2.3.1.101). Catalysed by formylmethanofuran--tetrahydromethanopterin N-formyltransferase: fhcD (HT051_10145).
5-Formyl-5,6,7,8-tetrahydromethanopterin <=> 5,10-Methenyltetrahydromethanopterin. 5,10-Methenyltetrahydromethanopterin + H2O <=> 5-Formyl-5,6,7,8-tetrahydromethanopterin + H+ (R03464, EC 3.5.4.27). Catalysed by methenyltetrahydromethanopterin cyclohydrolase: HT051_10180.
Glycine <=> 5-Aminolevulinate. Succinyl-CoA + Glycine <=> 5-Aminolevulinate + CoA + CO2 (R00830, EC 2.3.1.37). Catalysed by 5-aminolevulinate synthase: hemA (HT051_09175).
Sirohydrochlorin <=> Siroheme. Siroheme + 2 H+ <=> Fe2+ + Sirohydrochlorin (R02864, EC 4.99.1.4). Catalysed by uroporphyrin-III C-methyltransferase / precorrin-2 dehydrogenase / sirohydrochlorin ferrochelatase: cobA.
N-Acetyl-L-citrulline <=> L-Citrulline. N-Acetyl-L-citrulline + H2O <=> Acetate + L-Citrulline (R09107, EC 3.5.1.16). Catalysed by acetylornithine deacetylase: argE, HT051_12645.
Anthraniloyl-CoA <=> 2-Methylquinolin-4-ol. Anthraniloyl-CoA + 2 Malonyl-CoA <=> 2-Methylquinolin-4-ol + 3 CO2 + 3 CoA (R12049, EC 2.3.1.-). Catalysed by acyl carrier protein: HT051_08385.
Indoleglycerol phosphate <=> Indole. Indoleglycerol phosphate <=> Indole + D-Glyceraldehyde 3-phosphate (R02340, EC 4.2.1.20). Catalysed by tryptophan synthase alpha chain: HT051_00465; tryptophan synthase beta chain: trpB.
Acetate <=> Acetyl-CoA. ATP + Acetate + CoA <=> AMP + Diphosphate + Acetyl-CoA (R00235, EC 6.2.1.1). Catalysed by acetyl-CoA synthetase: acs (HT051_01195).
L-Gulonate <=> L-Gulono-1,4-lactone. L-Gulono-1,4-lactone + H2O <=> L-Gulonate (R02933, EC 3.1.1.17). Catalysed by gluconolactonase: HT051_04050.
5,10-Methylenetetrahydrofolate <=> 5-Methyltetrahydrofolate. 5-Methyltetrahydrofolate + NAD+ <=> 5,10-Methylenetetrahydrofolate + NADH + H+ (R07168, EC 1.5.1.54). Catalysed by methylenetetrahydrofolate reductase (NADH): metF (HT051_11545).
5-Aminopentanal <=> 5-Aminopentanoate. 5-Aminopentanal + NAD+ + H2O <=> 5-Aminopentanoate + NADH + H+ (R12215, EC 1.2.1.19). Catalysed by aminobutyraldehyde dehydrogenase: HT051_01390.
UDP-N-acetyl-alpha-D-glucosamine <=> UDP-2-acetamido-4-dehydro-2,6-dideoxyglucose. UDP-N-acetyl-alpha-D-glucosamine <=> UDP-2-acetamido-4-dehydro-2,6-dideoxyglucose + H2O (R10266, EC 4.2.1.135). Catalysed by UDP-N-acetylglucosamine 4,6-dehydratase: HT051_13540.
2-trans,6-trans-Farnesal <=> Farnesoic acid. 2-trans,6-trans-Farnesal + NAD+ + H2O <=> Farnesoic acid + NADH + H+ (R08146, EC 1.2.1.3). Catalysed by aldehyde dehydrogenase (NAD+): HT051_05450, HT051_12295.
3-Ureidopropionate <=> beta-Alanine. 3-Ureidopropionate + H2O <=> beta-Alanine + CO2 + Ammonia (R00905, EC 3.5.1.6). Catalysed by beta-ureidopropionase / N-carbamoyl-L-amino-acid hydrolase: HT051_03885, HT051_06570.
(R)-3-Ureidoisobutyrate <=> (R)-3-Amino-2-methylpropanoate. (R)-3-Ureidoisobutyrate + H2O <=> (R)-3-Amino-2-methylpropanoate + CO2 + Ammonia (R04666, EC 3.5.1.6). Catalysed by beta-ureidopropionase / N-carbamoyl-L-amino-acid hydrolase: HT051_03885, HT051_06570.
7,8-Dihydroneopterin 3'-triphosphate <=> 6-Pyruvoyltetrahydropterin. 7,8-Dihydroneopterin 3'-triphosphate <=> 6-Pyruvoyltetrahydropterin + Triphosphate (R04286, EC 4.2.3.12). Catalysed by 6-pyruvoyltetrahydropterin/6-carboxytetrahydropterin synthase: HT051_08570.
Ammonia <=> L-Glutamine. ATP + L-Glutamate + Ammonia <=> ADP + Orthophosphate + L-Glutamine (R00253, EC 6.3.1.2). Catalysed by glutamine synthetase: HT051_01350, HT051_06760, HT051_07080, HT051_07355, HT051_07365, glnA (HT051_10250), HT051_11070, HT051_11075, HT051_12280, HT051_12310.
(2R)-3-Sulfolactate <=> 3-Sulfopyruvate. (2R)-3-Sulfolactate + NAD+ <=> 3-Sulfopyruvate + NADH + H+ (R07136, EC 1.1.1.37). Catalysed by malate dehydrogenase: mdh.
L-Tyrosine <=> 3-(4-Hydroxyphenyl)pyruvate. L-Tyrosine + 2-Oxoglutarate <=> 3-(4-Hydroxyphenyl)pyruvate + L-Glutamate (R00734, EC 2.6.1.1, 2.6.1.9). Catalysed by aspartate aminotransferase: HT051_06165; histidinol-phosphate aminotransferase: HT051_02715.
3-Oxopropanoate <=> Acetyl-CoA. 3-Oxopropanoate + CoA + NAD+ <=> Acetyl-CoA + CO2 + NADH + H+ (R00705, EC 1.2.1.18, 1.2.1.27). Catalysed by malonate-semialdehyde dehydrogenase (acetylating) / methylmalonate-semialdehyde dehydrogenase: HT051_00195.
3-Oxopropanoate <=> Acetyl-CoA. 3-Oxopropanoate + CoA + NADP+ <=> Acetyl-CoA + CO2 + NADPH + H+ (R00706, EC 1.2.1.18). Catalysed by malonate-semialdehyde dehydrogenase (acetylating) / methylmalonate-semialdehyde dehydrogenase: HT051_00195.
L-Serine <=> Pyruvate. L-Serine <=> Pyruvate + Ammonia (R00220, EC 4.3.1.17). Catalysed by L-serine dehydratase: HT051_14060.
3-Aminopropanal <=> beta-Alanine. 3-Aminopropanal + NAD+ + H2O <=> beta-Alanine + NADH + H+ (R00904, EC 1.2.1.3). Catalysed by aldehyde dehydrogenase (NAD+): HT051_05450, HT051_12295.
8-Amino-7-(carboxyamino)nonanoate <=> Dethiobiotin. 8-Amino-7-(carboxyamino)nonanoate + ATP <=> Dethiobiotin + ADP + Orthophosphate (R12934, EC 6.3.3.3). Catalysed by dethiobiotin synthetase: bioD.
L-Histidine <=> Hercynine. L-Histidine + 3 S-Adenosyl-L-methionine + H+ <=> Hercynine + 3 S-Adenosyl-L-homocysteine (R01169, EC 2.1.1.44). Catalysed by L-histidine Nalpha-methyltransferase: egtD (HT051_00310).
1D-myo-Inositol 3-phosphate <=> myo-Inositol. 1D-myo-Inositol 3-phosphate + H2O <=> myo-Inositol + Orthophosphate (R01187, EC 3.1.3.25). Catalysed by myo-inositol-1(or 4)-monophosphatase: HT051_04755, HT051_13335.
N4-Acetylaminobutanal <=> 4-Acetamidobutanoate. N4-Acetylaminobutanal + NAD+ + H2O <=> 4-Acetamidobutanoate + NADH + H+ (R05050, EC 1.2.1.3). Catalysed by aldehyde dehydrogenase (NAD+): HT051_05450, HT051_12295.
gamma-L-Glutamylputrescine <=> gamma-Glutamyl-gamma-aminobutyraldehyde. gamma-L-Glutamylputrescine + H2O + Oxygen <=> gamma-Glutamyl-gamma-aminobutyraldehyde + Ammonia + Hydrogen peroxide (R07415, EC 1.4.3.-). Catalysed by gamma-glutamylputrescine oxidase: HT051_00190, HT051_12285, HT051_12300.
1-Acyl-sn-glycerol 3-phosphate <=> Phosphatidate. Phosphatidate + CoA <=> 1-Acyl-sn-glycerol 3-phosphate + Acyl-CoA (R02241, EC 2.3.1.51). Catalysed by 1-acyl-sn-glycerol-3-phosphate acyltransferase: HT051_02735.
2,5-Dioxopentanoate <=> 2-Oxoglutarate. 2,5-Dioxopentanoate + NADP+ + H2O <=> 2-Oxoglutarate + NADPH + H+ (R00264, EC 1.2.1.3). Catalysed by aldehyde dehydrogenase (NAD+): HT051_05450, HT051_12295.
(S)-1-Pyrroline-5-carboxylate <=> L-Proline. L-Proline + NAD+ <=> (S)-1-Pyrroline-5-carboxylate + NADH + H+ (R01248, EC 1.5.1.2). Catalysed by pyrroline-5-carboxylate reductase: HT051_05985.
3-(Methylthio)propanoate <=> 3-(Methylthio)propanoyl-CoA. ATP + 3-(Methylthio)propanoate + CoA <=> AMP + Diphosphate + 3-(Methylthio)propanoyl-CoA (R10820, EC 6.2.1.44). Catalysed by 3-(methylthio)propionyl---CoA ligase: HT051_04705.
Prephenate <=> Phenylpyruvate. Prephenate <=> Phenylpyruvate + H2O + CO2 (R01373, EC 4.2.1.51). Catalysed by prephenate dehydratase: HT051_14680.
Phenylpyruvate <=> L-Phenylalanine. L-Phenylalanine + 2-Oxoglutarate <=> Phenylpyruvate + L-Glutamate (R00694, EC 2.6.1.1, 2.6.1.9). Catalysed by aspartate aminotransferase: HT051_06165; histidinol-phosphate aminotransferase: HT051_02715.
Prephenate <=> 3-(4-Hydroxyphenyl)pyruvate. Prephenate + NAD+ <=> 3-(4-Hydroxyphenyl)pyruvate + CO2 + NADH + H+ (R01728, EC 1.3.1.12). Catalysed by cyclohexadieny/prephenate dehydrogenase: HT051_02720.
L-Arogenate <=> L-Tyrosine. L-Arogenate + NAD+ <=> L-Tyrosine + CO2 + NADH + H+ (R00732, EC 1.3.1.43). Catalysed by cyclohexadieny/prephenate dehydrogenase: HT051_02720.
L-Arogenate <=> L-Phenylalanine. L-Arogenate <=> L-Phenylalanine + H2O + CO2 (R00691, EC 4.2.1.51). Catalysed by prephenate dehydratase: HT051_14680.
UDP-glucuronate <=> UDP-D-xylose. UDP-glucuronate <=> UDP-D-xylose + CO2 (R01384, EC 4.1.1.35). Catalysed by UDP-glucuronate decarboxylase: HT051_11605.
Methanol <=> Formaldehyde. Methanol + 2 Ferricytochrome cL <=> Formaldehyde + 2 Ferrocytochrome cL + 2 H+ (R01146, EC 1.1.2.10, 1.1.2.7). Catalysed by methanol dehydrogenase (cytochrome c) subunit 1: HT051_11860; methanol dehydrogenase (cytochrome c) subunit 2: HT051_11845; lanthanide-dependent methanol dehydrogenase: HT051_03065, HT051_11780.
Starch <=> D-Glucose 1-phosphate. Starch + Orthophosphate <=> Amylose + D-Glucose 1-phosphate (R02111, EC 2.4.1.1). Catalysed by 4-alpha-glucanotransferase: malQ (HT051_05695).
D-Glucose 1-phosphate <=> D-Glucose 6-phosphate (R08639, EC 5.4.2.2). Catalysed by phosphomannomutase / phosphoglucomutase: HT051_06640.
Hexadecanoic acid <=> Palmitoyl-CoA. ATP + Hexadecanoic acid + CoA <=> AMP + Palmitoyl-CoA + Diphosphate (R01280, EC 6.2.1.3). Catalysed by long-chain-fatty-acid---CoA ligase: HT051_10475.
Ubiquinone + NADH + H+ => Ubiquinol + NAD+. Ubiquinone + NADH + H+ + 4 H+ <=> Ubiquinol + NAD+ + 4 H+ (R11945, EC 7.1.1.2). Catalysed by NADH-quinone oxidoreductase subunit A: HT051_08860; NADH-quinone oxidoreductase subunit B: HT051_08855; NADH-quinone oxidoreductase subunit C: HT051_08850; NADH-quinone oxidoreductase subunit D: HT051_08840; NADH-quinone oxidoreductase subunit E: nuoE (HT051_08835); NADH-quinone oxidoreductase subunit F: nuoF (HT051_08830); NADH-quinone oxidoreductase subunit G: HT051_08825; NADH-quinone oxidoreductase subunit H: nuoH (HT051_08820); NADH-quinone oxidoreductase subunit I: nuoI (HT051_08815); NADH-quinone oxidoreductase subunit J: HT051_08810; NADH-quinone oxidoreductase subunit K: nuoK (HT051_08805); NADH-quinone oxidoreductase subunit L: nuoL (HT051_08800); NADH-quinone oxidoreductase subunit M: HT051_08795; NADH-quinone oxidoreductase subunit N: nuoN (HT051_08790).
D-Ribose 5-phosphate <=> 5-Phospho-alpha-D-ribose 1-diphosphate. ATP + D-Ribose 5-phosphate <=> AMP + 5-Phospho-alpha-D-ribose 1-diphosphate (R01049, EC 2.7.6.1). Catalysed by ribose-phosphate pyrophosphokinase: HT051_05425, HT051_05950.
Thiosulfate <=> Sulfate. Thiosulfate + 5 H2O + 8 Ferricytochrome c <=> 2 Sulfate + 8 Ferrocytochrome c + 10 H+ (R10151). Catalysed by sulfur-oxidizing protein SoxY: HT051_05625.
2-Oxoadipate <=> Glutaryl-CoA. 2-Oxoadipate + CoA + NAD+ <=> Glutaryl-CoA + CO2 + NADH + H+ (R01933, EC 1.2.1.-). Catalysed by dihydrolipoyl dehydrogenase: HT051_02240, lpdA; 2-oxoglutarate dehydrogenase E2 component (dihydrolipoamide succinyltransferase): odhB.
Malonyl-[acyl-carrier protein] + Hexadecanoyl-[acp] <=> 3-Oxostearoyl-[acp]. Hexadecanoyl-[acp] + Malonyl-[acyl-carrier protein] <=> 3-Oxostearoyl-[acp] + Acyl-carrier protein + CO2 (R07762, EC 2.3.1.179, 2.3.1.41). Catalysed by 3-oxoacyl-[acyl-carrier-protein] synthase I: fabB; 3-oxoacyl-[acyl-carrier-protein] synthase II: fabF.
3-Oxostearoyl-[acp] <=> (3R)-3-Hydroxyoctadecanoyl-[acyl-carrier protein]. 3-Oxostearoyl-[acp] + NADPH + H+ <=> (3R)-3-Hydroxyoctadecanoyl-[acyl-carrier protein] + NADP+ (R07763, EC 1.1.1.100). Catalysed by 3-oxoacyl-[acyl-carrier protein] reductase: fabG, HT051_01425.
(3R)-3-Hydroxyoctadecanoyl-[acyl-carrier protein] <=> (2E)-Octadecenoyl-[acp]. (3R)-3-Hydroxyoctadecanoyl-[acyl-carrier protein] <=> (2E)-Octadecenoyl-[acp] + H2O (R07764, EC 2.3.1.-, 4.2.1.-). Catalysed by 3-hydroxyacyl-[acyl-carrier-protein] dehydratase: fabZ.
(2E)-Octadecenoyl-[acp] <=> Octadecanoyl-[acyl-carrier protein]. (2E)-Octadecenoyl-[acp] + NADH + H+ <=> Octadecanoyl-[acyl-carrier protein] + NAD+ (R07765, EC 1.3.1.9). Catalysed by enoyl-[acyl-carrier protein] reductase I: fabI.
Retinol <=> Retinal. Retinol + NAD+ <=> Retinal + NADH + H+ (R02124, EC 1.1.1.1). Catalysed by alcohol dehydrogenase, propanol-preferring: adhP (HT051_02895), HT051_06610, HT051_14390.
CoA <=> Acyl-carrier protein. CoA + Apo-[acyl-carrier protein] <=> Adenosine 3',5'-bisphosphate + Acyl-carrier protein (R01625, EC 2.7.8.7). Catalysed by holo-[acyl-carrier protein] synthase: HT051_09250.
Pantetheine 4'-phosphate <=> Dephospho-CoA. Dephospho-CoA + H2O <=> Pantetheine 4'-phosphate + AMP (R03036, EC 3.6.1.9). Catalysed by nucleoside triphosphate diphosphatase: mazG (HT051_08450).
Acetoacetyl-CoA <=> (S)-3-Hydroxybutanoyl-CoA. (S)-3-Hydroxybutanoyl-CoA + NADP+ <=> Acetoacetyl-CoA + NADPH + H+ (R01976, EC 1.1.1.157). Catalysed by 3-hydroxybutyryl-CoA dehydrogenase: HT051_03050.
(S)-3-Hydroxybutanoyl-CoA <=> (R)-3-Hydroxybutanoyl-CoA (R03276, EC 5.1.2.3). Catalysed by 3-hydroxyacyl-CoA dehydrogenase / enoyl-CoA hydratase / 3-hydroxybutyryl-CoA epimerase: HT051_10490.
(R)-3-Hydroxybutanoyl-CoA <=> Poly-beta-hydroxybutyrate. n (R)-3-Hydroxybutanoyl-CoA <=> Poly-beta-hydroxybutyrate + n CoA (R04254, EC 2.3.1.304). Catalysed by poly[(R)-3-hydroxyalkanoate] polymerase subunit PhaC: HT051_02930, phaC (HT051_09005).
Poly-beta-hydroxybutyrate <=> (R)-3-((R)-3-Hydroxybutanoyloxy)butanoate. Poly-beta-hydroxybutyrate + H2O <=> Poly[(R)-3-hydroxybutanoate]x + (R)-3-((R)-3-Hydroxybutanoyloxy)butanoate (R05118, EC 3.1.1.75). Catalysed by poly(3-hydroxybutyrate) depolymerase: HT051_00340, phaZ (HT051_07380).
3-Oxopropanoate <=> beta-Alanine. L-Alanine + 3-Oxopropanoate <=> Pyruvate + beta-Alanine (R00907, EC 2.6.1.18). Catalysed by beta-alanine--pyruvate transaminase: HT051_00200.
Propanoyl-CoA <=> Propanoyl phosphate. Propanoyl-CoA + Orthophosphate <=> Propanoyl phosphate + CoA (R00921, EC 2.3.1.8). Catalysed by phosphate acetyltransferase: HT051_02935.
L-Glutamate <=> L-Glutamine. L-Glutamine + H2O <=> L-Glutamate + Ammonia (R00256, EC 3.5.1.2, 6.3.5.5). Catalysed by glutaminase: glsA (HT051_07645); carbamoyl-phosphate synthase large subunit: carB; carbamoyl-phosphate synthase small subunit: carA; phosphoribosylformylglycinamidine synthase subunit PurQ / glutaminase: purQ.
L-Glutamate <=> D-Glutamate (R00260, EC 5.1.1.3). Catalysed by glutamate racemase: HT051_14590.
2-Oxoglutarate <=> L-Glutamate. 2 L-Glutamate + NADP+ <=> L-Glutamine + 2-Oxoglutarate + NADPH + H+ (R00114, EC 1.4.1.13). Catalysed by glutamate synthase (NADPH) large chain: gltB; glutamate synthase (NADPH) small chain: HT051_04440.
L-Glutamate <=> (S)-1-Pyrroline-5-carboxylate. (S)-1-Pyrroline-5-carboxylate + NAD+ + 2 H2O <=> L-Glutamate + NADH + H+ (R00707, EC 1.2.1.88). Catalysed by RHH-type transcriptional regulator, proline utilization regulon repressor / proline dehydrogenase / delta 1-pyrroline-5-carboxylate dehydrogenase: putA.
(4R)-4-Hydroxy-2-oxoglutarate <=> L-erythro-4-Hydroxyglutamate. L-erythro-4-Hydroxyglutamate + 2-Oxoglutarate <=> (4R)-4-Hydroxy-2-oxoglutarate + L-Glutamate (R05052, EC 2.6.1.1). Catalysed by aspartate aminotransferase: HT051_06165.
L-erythro-4-Hydroxyglutamate <=> L-1-Pyrroline-3-hydroxy-5-carboxylate. L-1-Pyrroline-3-hydroxy-5-carboxylate + NAD+ + 2 H2O <=> L-erythro-4-Hydroxyglutamate + NADH + H+ (R04444, EC 1.2.1.88). Catalysed by RHH-type transcriptional regulator, proline utilization regulon repressor / proline dehydrogenase / delta 1-pyrroline-5-carboxylate dehydrogenase: putA.
L-erythro-4-Hydroxyglutamate <=> L-1-Pyrroline-3-hydroxy-5-carboxylate. L-1-Pyrroline-3-hydroxy-5-carboxylate + NADP+ + 2 H2O <=> L-erythro-4-Hydroxyglutamate + NADPH + H+ (R04445, EC 1.2.1.88). Catalysed by RHH-type transcriptional regulator, proline utilization regulon repressor / proline dehydrogenase / delta 1-pyrroline-5-carboxylate dehydrogenase: putA.
L-erythro-4-Hydroxyglutamate <=> L-4-Hydroxyglutamate semialdehyde. L-erythro-4-Hydroxyglutamate + NADH + H+ <=> L-4-Hydroxyglutamate semialdehyde + NAD+ + H2O (R05051, EC 1.2.1.88). Catalysed by RHH-type transcriptional regulator, proline utilization regulon repressor / proline dehydrogenase / delta 1-pyrroline-5-carboxylate dehydrogenase: putA.
(4R)-4-Hydroxy-2-oxoglutarate <=> L-erythro-4-Hydroxyglutamate. D-Aspartate + (4R)-4-Hydroxy-2-oxoglutarate <=> Oxaloacetate + L-erythro-4-Hydroxyglutamate (R05053, EC 2.6.1.21). Catalysed by D-alanine transaminase: HT051_10920.
Glyoxylate <=> Glycolate. Glycolate + Acceptor <=> Glyoxylate + Reduced acceptor (R00476, EC 1.1.99.14). Catalysed by glycolate dehydrogenase FAD-linked subunit: HT051_13525; glycolate dehydrogenase FAD-binding subunit: glcE; glycolate dehydrogenase iron-sulfur subunit: glcF.
L-Serine + Glyoxylate <=> Glycine + Hydroxypyruvate. L-Serine + Pyruvate <=> Hydroxypyruvate + L-Alanine (R00585, EC 2.6.1.51). Catalysed by alanine-glyoxylate transaminase / serine-glyoxylate transaminase / serine-pyruvate transaminase: HT051_02810.
Glycolaldehyde <=> Glycolate. Glycolaldehyde + NAD+ + H2O <=> Glycolate + NADH + H+ (R01333, EC 1.2.1.21). Catalysed by lactaldehyde dehydrogenase / glycolaldehyde dehydrogenase: aldA (HT051_05210).
Ammonia <=> Carbamoyl phosphate. ATP + Ammonia + HCO3- <=> ADP + Carbamoyl phosphate + H2O (R00150, EC 2.7.2.2). Catalysed by carbamate kinase: arcC (HT051_08235).
alpha-Aminopropiononitrile <=> Alanine. alpha-Aminopropiononitrile + 2 H2O <=> Alanine + Ammonia (R03542, EC 3.5.5.1). Catalysed by nitrilase: HT051_03755.
gamma-Amino-gamma-cyanobutanoate <=> Glutamate. gamma-Amino-gamma-cyanobutanoate + 2 H2O <=> Glutamate + Ammonia (R01887, EC 3.5.5.1). Catalysed by nitrilase: HT051_03755.
Pyruvate <=> (S)-Lactate. (S)-Lactate + 2 Ferricytochrome c <=> Pyruvate + 2 Ferrocytochrome c + 2 H+ (R00196, EC 1.1.2.3). Catalysed by L-lactate dehydrogenase (cytochrome): HT051_05935.
Acetate <=> Acetyl adenylate. ATP + Acetate <=> Diphosphate + Acetyl adenylate (R00316, EC 6.2.1.1). Catalysed by acetyl-CoA synthetase: acs.
Acetyl adenylate <=> Acetyl-CoA. Acetyl adenylate + CoA <=> AMP + Acetyl-CoA (R00236, EC 6.2.1.1). Catalysed by acetyl-CoA synthetase: acs.
Acetaldehyde <=> Acetate. Acetaldehyde + NAD+ + H2O <=> Acetate + NADH + H+ (R00710, EC 1.2.1.3). Catalysed by aldehyde dehydrogenase (NAD+): HT051_05450, HT051_12295.
Acetaldehyde <=> Acetate. Acetaldehyde + NADP+ + H2O <=> Acetate + NADPH + H+ (R00711, EC 1.2.1.-). Catalysed by aldehyde dehydrogenase: HT051_14400.
alpha-D-Ribose 1,2-cyclic phosphate 5-phosphate <=> D-Ribose 1,5-bisphosphate. alpha-D-Ribose 1,2-cyclic phosphate 5-phosphate + H2O <=> D-Ribose 1,5-bisphosphate (R10205, EC 3.1.4.55). Catalysed by phosphoribosyl 1,2-cyclic phosphate phosphodiesterase: HT051_08300.
(S)-Lactate <=> Lactoyl-CoA. Lactoyl-CoA + Propanoate <=> (S)-Lactate + Propanoyl-CoA (R01449, EC 2.8.3.1). Catalysed by propionate CoA-transferase: HT051_08455.
Methylglyoxal <=> Pyruvate. Methylglyoxal + NAD+ + H2O <=> Pyruvate + NADH + H+ (R00203, EC 1.2.1.22). Catalysed by lactaldehyde dehydrogenase / glycolaldehyde dehydrogenase: aldA.
Acetyl phosphate <=> Acetate. Acetyl phosphate + H2O <=> Acetate + Orthophosphate (R00317, EC 3.6.1.7). Catalysed by acylphosphatase: HT051_08015.
Pyruvate <=> Acetyl-CoA. Pyruvate + CoA + NAD+ <=> Acetyl-CoA + CO2 + NADH + H+ (R00209, EC 1.2.1.104). Catalysed by pyruvate dehydrogenase E1 component subunit alpha: pdhA (HT051_08535); pyruvate dehydrogenase E1 component subunit beta: HT051_08530; pyruvate dehydrogenase E1 component: aceE (HT051_05165); dihydrolipoyl dehydrogenase: HT051_02240, lpdA; pyruvate dehydrogenase E2 component (dihydrolipoyllysine-residue acetyltransferase): aceF (HT051_05160), HT051_08520.
Pyruvate <=> L-Cysteine. L-Cysteine + H2O <=> Hydrogen sulfide + Pyruvate + Ammonia (R00782, EC 4.4.1.13). Catalysed by cysteine-S-conjugate beta-lyase: metC.
L-Cystine <=> Thiocysteine. L-Cystine + H2O <=> Pyruvate + Ammonia + Thiocysteine (R02408, EC 4.4.1.13). Catalysed by cysteine-S-conjugate beta-lyase: metC.
L-Cysteate <=> 3-Sulfopyruvate. L-Cysteate + 2-Oxoglutarate <=> 3-Sulfopyruvate + L-Glutamate (R02433, EC 2.6.1.1). Catalysed by aspartate aminotransferase: HT051_06165.
Pyruvate <=> D-Alanine. D-Alanine + 2-Oxoglutarate <=> Pyruvate + D-Glutamate (R01148, EC 2.6.1.21). Catalysed by D-alanine transaminase: HT051_10920.
D-Alanine <=> D-Alanyl-D-alanine. ATP + 2 D-Alanine <=> ADP + Orthophosphate + D-Alanyl-D-alanine (R01150, EC 6.3.2.4). Catalysed by D-alanine-D-alanine ligase: HT051_11370.
Pyruvate <=> D-Alanine. D-Amino acid + Pyruvate <=> 2-Oxo acid + D-Alanine (R01344, EC 2.6.1.21). Catalysed by D-alanine transaminase: HT051_10920.
Pyruvate <=> Mercaptopyruvate. Mercaptopyruvate + Thioredoxin <=> Hydrogen sulfide + Pyruvate + Thioredoxin disulfide (R03105, EC 2.8.1.2). Catalysed by thiosulfate/3-mercaptopyruvate sulfurtransferase: sseA (HT051_08915).
3-Sulfinylpyruvate <=> 3-Sulfino-L-alanine. 3-Sulfino-L-alanine + 2-Oxoglutarate <=> 3-Sulfinylpyruvate + L-Glutamate (R02619, EC 2.6.1.1). Catalysed by aspartate aminotransferase: HT051_06165.
L-Cysteine + [Enzyme]-cysteine <=> [Enzyme]-S-sulfanylcysteine. [Enzyme]-cysteine + L-Cysteine <=> [Enzyme]-S-sulfanylcysteine + L-Alanine (R07460, EC 2.8.1.7). Catalysed by cysteine desulfurase: HT051_10315.
Mercaptopyruvate <=> L-Cysteine. L-Cysteine + 2-Oxoglutarate <=> Mercaptopyruvate + Glutamate (R00896, EC 2.6.1.1). Catalysed by aspartate aminotransferase: HT051_06165.
Phosphoenolpyruvate <=> Pyruvate. Nucleoside triphosphate + Pyruvate <=> NDP + Phosphoenolpyruvate (R02320, EC 2.7.1.40). Catalysed by pyruvate kinase: pyk.
Phosphoenolpyruvate <=> Enolpyruvoyl-2-diphospho-5'-guanosine. Phosphoenolpyruvate + GTP <=> Enolpyruvoyl-2-diphospho-5'-guanosine + Diphosphate (R12646, EC 2.7.7.105). Catalysed by 2-phospho-L-lactate/phosphoenolpyruvate guanylyltransferase: cofC.
Enolpyruvoyl-2-diphospho-5'-guanosine <=> Dehydro coenzyme F420-0. Enolpyruvoyl-2-diphospho-5'-guanosine + 7,8-Didemethyl-8-hydroxy-5-deazariboflavin <=> GMP + Dehydro coenzyme F420-0 (R12648, EC 2.7.8.28). Catalysed by LPPG:FO 2-phospho-L-lactate transferase: HT051_05400, HT051_12620.
Oxaloacetate <=> L-Aspartate. L-Aspartate + H2O + Oxygen <=> Oxaloacetate + Ammonia + Hydrogen peroxide (R00357, EC 1.4.3.16). Catalysed by L-aspartate oxidase: HT051_12995.
Glyoxylate <=> Glycolate. Glycolate + NAD+ <=> Glyoxylate + NADH + H+ (R00717, EC 1.1.1.26, 1.1.1.29). Catalysed by glyoxylate reductase: HT051_14970; glycerate dehydrogenase: HT051_02815.
2-Oxoglutarate <=> Succinyl-CoA. 2-Oxoglutarate + CoA + NAD+ <=> Succinyl-CoA + CO2 + NADH + H+ (R08549, EC 1.2.1.105). Catalysed by 2-oxoglutarate dehydrogenase E1 component: HT051_02250; dihydrolipoyl dehydrogenase: HT051_02240, lpdA; 2-oxoglutarate dehydrogenase E2 component (dihydrolipoamide succinyltransferase): odhB.
D-Glutamate <=> D-Glutamine. D-Glutamine + H2O <=> D-Glutamate + Ammonia (R01579, EC 3.5.1.2). Catalysed by glutaminase: glsA; phosphoribosylformylglycinamidine synthase subunit PurQ / glutaminase: purQ.
Succinate semialdehyde <=> 2,4-Dihydroxyhept-2-enedioate. Succinate semialdehyde + Pyruvate <=> 2,4-Dihydroxyhept-2-enedioate (R01647, EC 4.1.2.52). Catalysed by 4-hydroxy-2-oxoheptanedioate aldolase: HT051_10560.

The pathway described above: Metabolic pathways - Methyloligella sp. GL2
KEGG pathway metg01100
